Cardiolipin Biosynthesis CL(20:3(11Z,14Z,17Z)/20:2(11Z,14Z)/20:3(11Z,14Z,17Z)/22:5(7Z,10Z,13Z,16Z,19Z)) (SMP0246908)

Organism: Homo sapiens
Category: Metabolite Pathway / Metabolic

Description:
Cardiolipin (CL) is an important component of the inner mitochondrial membrane where it constitutes about 20% of the total lipid composition. It is essential for the optimal function of numerous enzymes that are involved in mitochondrial energy metabolism (Wikipedia). Cardiolipin biosynthesis occurs mainly in the mitochondria, but there also exists an alternative synthesis route for CDP-diacylglycerol that takes place in the endoplasmic reticulum. This second route may supplement this pathway. All membrane-localized enzymes are coloured dark green in the image. First, dihydroxyacetone phosphate (or glycerone phosphate) from glycolysis is used by the cytosolic enzyme glycerol-3-phosphate dehydrogenase [NAD(+)] to synthesize sn-glycerol 3-phosphate. Second, the mitochondrial outer membrane enzyme glycerol-3-phosphate acyltransferase esterifies an acyl-group to the sn-1 position of sn-glycerol 3-phosphate to form 1-acyl-sn-glycerol 3-phosphate (lysophosphatidic acid or LPA). Third, the enzyme 1-acyl-sn-glycerol-3-phosphate acyltransferase converts LPA into phosphatidic acid (PA or 1,2-diacyl-sn-glycerol 3-phosphate) by esterifying an acyl-group to the sn-2 position of the glycerol backbone. PA is then transferred to the inner mitochondrial membrane to continue cardiolipin synthesis. Fourth, magnesium-dependent phosphatidate cytidylyltransferase catalyzes the conversion of PA into CDP-diacylglycerol. Fifth, CDP-diacylglycerol--glycerol-3-phosphate 3-phosphatidyltransferase synthesizes phosphatidylglycerophosphate (PGP). Sixth, phosphatidylglycerophosphatase and protein-tyrosine phosphatase dephosphorylates PGP to form phosphatidylglycerol (PG). Last, cardiolipin synthase catalyzes the synthesis of cardiolipin by transferring a phosphatidyl group from a second CDP-diacylglycerol to PG. It requires a divalent metal cation cofactor.

Proteins:
Glycerol-3-phosphate dehydrogenase [NAD(+)], cytoplasmic (GPD1, P21695); 1-Acyl-sn-glycerol-3-phosphate acyltransferase epsilon (AGPAT5, Q9NUQ2); Phosphatidate cytidylyltransferase 2 (CDS2, O95674); CDP-diacylglycerol--glycerol-3-phosphate 3-phosphatidyltransferase, mitochondrial (PGS1, Q32NB8); Phosphatidylglycerophosphatase and protein-tyrosine phosphatase 1 (PTPMT1, Q8WUK0); Cardiolipin synthase (CRLS1, Q9UJA2); Glycerol-3-phosphate acyltransferase

Genes in the diagram:
GPAM

Metabolites:
Coenzyme A; Cytidine monophosphate; Cytidine triphosphate; Dihydroxyacetone phosphate; Eicosadienoyl-CoA; Eicosatrienoyl-CoA; Glycerol 3-phosphate; Hydrogen Ion; NAD; NADH; PG(16:0/16:0); Phosphate; Pyrophosphate; Water

Reactions among these elements:
1. Dihydroxyacetone phosphate + NADH => Glycerol 3-phosphate + NAD; enzyme: Glycerol-3-phosphate dehydrogenase [NAD(+)], cytoplasmic (GPD1)

References:
PMID 16678169, PMID 21173190, PMID 22409430, PMID 18238778, PMID 24549054, PMID 7772607, PMID 14702039, PMID 17974005